bsubtilis (hollowjellyfish0405/GEM-Analysis-gapseq-AlphaGEM-Zebrafish): pyrimidine deoxyribonucleotides de novo biosynthesis II
Organism: an organism or community that the file does not name
31 reactions and 7 genes.

reaction | equation | compartment | EC | gene rule | PMID
rxn00076_c0: NAD+ phosphohydrolase | H2O + NAD -> 2 H+ + AMP + Nicotinamide ribonucleotide | cytosol | 3.6.1.23, 3.6.1.9, 3.6.1.19 | sp_O31801_O31801 or sp_O34919_O34919 or sp_P37556_P37556 or sp_Q02169_Q02169 | -
rxn00107_c0: ATP:2'-deoxy-5-hydroxymethylcytidine-5'-diphosphate phosphotransferase | ATP + 2'-Deoxy-5-hydroxymethylcytidine-5'-diphosphate <-> ADP + 2'-Deoxy-5-hydroxymethylcytidine-5'-triphosphate | cytosol | 2.7.4.6 | sp_P31103_P31103 | -
rxn00117_c0: ATP:UDP phosphotransferase | ATP + UDP <-> ADP + UTP | cytosol | 2.7.4.6 | sp_P31103_P31103 | -
rxn00463_c0: Uridine triphosphate pyrophosphohydrolase | H2O + UTP -> PPi + 2 H+ + UMP | cytosol | 3.6.1.23, 3.6.1.9, 3.6.1.19 | sp_O31801_O31801 or sp_O34919_O34919 or sp_P37556_P37556 or sp_Q02169_Q02169 | -
rxn00121_c0: FAD nucleotidohydrolase | H2O + FAD -> 2 H+ + AMP + FMN | cytosol | 3.6.1.23, 3.6.1.9, 3.6.1.19 | sp_O31801_O31801 or sp_O34919_O34919 or sp_P37556_P37556 or sp_Q02169_Q02169 | -
rxn11007_c0: TMDSf | 5-10-Methylenetetrahydrofolate + dUMP + FMNH2 <-> H+ + FMN + Tetrahydrofolate + dTMP | cytosol | 2.1.1.45 | sp_P11044_P11044 | -
rxn01513_c0: ATP:dTMP phosphotransferase | H+ + ATP + dTMP <-> ADP + dTDP | cytosol | 2.7.4.12, 2.7.4.13, 2.7.4.9 | sp_P37537_P37537 | -
rxn01512_c0: ATP:dTDP phosphotransferase | ATP + dTDP <-> ADP + TTP | cytosol | 2.7.4.6 | sp_P31103_P31103 | -
rxn00212_c0: UDP-glucose glucophosphohydrolase | H2O + UDP-glucose -> 2 H+ + UMP + Glucose-1-phosphate | cytosol | 3.6.1.23, 3.6.1.9, 3.6.1.19 | sp_O31801_O31801 or sp_O34919_O34919 or sp_P37556_P37556 or sp_Q02169_Q02169 | -
rxn00237_c0: ATP:GDP phosphotransferase | ATP + GDP <-> ADP + GTP | cytosol | 2.7.4.6 | sp_P31103_P31103 | -
rxn00238_c0: ATP:nucleoside-diphosphate phosphotransferase | ATP + NDP <-> ADP + NTP | cytosol | 2.7.4.6 | sp_P31103_P31103 | -
rxn00301_c0: GTP diphosphohydrolase (diphosphate-forming) | H2O + GTP -> PPi + 2 H+ + GMP | cytosol | 3.6.1.23, 3.6.1.9, 3.6.1.19 | sp_O31801_O31801 or sp_O34919_O34919 or sp_P37556_P37556 or sp_Q02169_Q02169 | -
rxn00359_c0: 3'-phosphoadenylyl-sulfate sulfohydrolase | H2O + 3-phosphoadenylylsulfate -> 2 H+ + Adenosine 3-5-bisphosphate + Sulfate | cytosol | 3.6.1.23, 3.6.1.9, 3.6.1.19 | sp_O31801_O31801 or sp_O34919_O34919 or sp_P37556_P37556 or sp_Q02169_Q02169 | -
rxn00409_c0: ATP:CDP phosphotransferase | ATP + CDP <-> ADP + CTP | cytosol | 2.7.4.6 | sp_P31103_P31103 | -
rxn00515_c0: ATP:IDP phosphotransferase | ATP + IDP <-> ADP + ITP | cytosol | 2.7.4.6 | sp_P31103_P31103 | -
rxn00514_c0: Inosine 5'-triphosphate pyrophosphohydrolase | H2O + ITP -> PPi + 2 H+ + IMP | cytosol | 3.6.1.23, 3.6.1.9, 3.6.1.19 | sp_O31801_O31801 or sp_O34919_O34919 or sp_P37556_P37556 or sp_Q02169_Q02169 | -
rxn00839_c0: ATP:dADP phosphotransferase | ATP + dADP <-> ADP + dATP | cytosol | 2.7.4.6 | sp_P31103_P31103 | -
rxn01353_c0: ATP:dGDP phosphotransferase | ATP + dGDP <-> ADP + dGTP | cytosol | 2.7.4.6 | sp_P31103_P31103 | -
rxn01351_c0: 2'-Deoxyguanosine 5'-triphosphate diphosphohydrolase | H2O + dGTP -> PPi + 2 H+ + dGMP | cytosol | 3.6.1.23, 3.6.1.9, 3.6.1.19 | sp_O31801_O31801 or sp_O34919_O34919 or sp_P37556_P37556 or sp_Q02169_Q02169 | -
rxn01673_c0: ATP:dCDP phosphotransferase | ATP + dCDP <-> ADP + dCTP | cytosol | 2.7.4.6 | sp_P31103_P31103 | -
rxn01962_c0: XTP pyrophosphohydrolase | H2O + XTP -> PPi + 2 H+ + XMP | cytosol | 3.6.1.23, 3.6.1.9, 3.6.1.19 | sp_O31801_O31801 or sp_O34919_O34919 or sp_P37556_P37556 or sp_Q02169_Q02169 | -
rxn02154_c0: Deamino-NAD+ nucleotidohydrolase | H2O + Deamido-NAD -> 2 H+ + AMP + Nicotinate ribonucleotide | cytosol | 3.6.1.23, 3.6.1.9, 3.6.1.19 | sp_O31801_O31801 or sp_O34919_O34919 or sp_P37556_P37556 or sp_Q02169_Q02169 | -
rxn02176_c0: Dephospho-CoA nucleotidohydrolase | H2O + Dephospho-CoA -> 2 H+ + AMP + Phosphopantetheine | cytosol | 3.6.1.23, 3.6.1.9, 3.6.1.19 | sp_O31801_O31801 or sp_O34919_O34919 or sp_P37556_P37556 or sp_Q02169_Q02169 | -
rxn02517_c0: ATP:dIDP phosphotransferase | ATP + dIDP <-> ADP + dITP | cytosol | 2.7.4.6 | sp_P31103_P31103 | -
rxn02518_c0: 2'-Deoxyinosine-5'-triphosphate pyrophosphohydrolase | H2O + dITP -> PPi + 2 H+ + dIMP | cytosol | 3.6.1.23, 3.6.1.9, 3.6.1.19 | sp_O31801_O31801 or sp_O34919_O34919 or sp_P37556_P37556 or sp_Q02169_Q02169 | -
rxn05763_c0: Dinucleotide nucleotidohydrolase | H2O + Dinucleotide -> 2 Mononucleotide | cytosol | 3.6.1.23, 3.6.1.9, 3.6.1.19 | sp_O31801_O31801 or sp_O34919_O34919 or sp_P37556_P37556 or sp_Q02169_Q02169 | -
rxn11771_c0: inosine triphosphate pyrophosphatase | H2O + 6-Thioinosine-5'-triphosphate -> PPi + H+ + 6-Thioinosine 5'-monophosphate | cytosol | 3.6.1.23, 3.6.1.9, 3.6.1.19 | sp_O31801_O31801 or sp_O34919_O34919 or sp_P37556_P37556 or sp_Q02169_Q02169 | -
rxn01517_c0: ATP:dUMP phosphotransferase | H+ + ATP + dUMP <-> ADP + dUDP | cytosol | 2.7.4.12, 2.7.4.13, 2.7.4.9 | sp_P37537_P37537 | -
rxn01678_c0: ATP:dUDP phosphotransferase | ATP + dUDP <-> ADP + dUTP | cytosol | 2.7.4.6 | sp_P31103_P31103 | -
rxn01519_c0: dUTP nucleotidohydrolase | H2O + dUTP -> PPi + 2 H+ + dUMP | cytosol | 3.6.1.23, 3.6.1.9, 3.6.1.19 | sp_O31801_O31801 or sp_O34919_O34919 or sp_P37556_P37556 or sp_Q02169_Q02169 | -
rxn01520_c0: 5,10-Methylenetetrahydrofolate:dUMP C-methyltransferase | 5-10-Methylenetetrahydrofolate + dUMP -> Dihydrofolate + dTMP | cytosol | 2.1.1.45 | sp_P11044_P11044 | -